PWY-8427 in an organism or community that the file does not name
Subsystem of L_lactis_3A (DriesClose/Validation-PaRMMoSaHN), a genome-scale metabolic model of an organism or community that the file does not name. It holds 13 reactions and 3 genes.

1. (3R)-3-Hydroxybutanoyl-[acyl-carrier-protein] hydro-lyase, EC 4.2.1.59, 4.2.1.58, 4.2.1.60, 4.2.1.61
   (R)-3-Hydroxybutanoyl-[acyl-carrier protein] -> H2O + But-2-enoyl-[acyl-carrier protein]  (cytosol)
   Genes: EABAIN_02765 or EABAIN_04210
   KEGG R04428; MetaNetX MNXR94886

2. 3-hydroxyacyl-[acyl-carrier-protein] dehydratase (n-C4:0), EC 4.2.1.59, 4.2.1.58, 4.2.1.60, 4.2.1.61
   (R)-3-Hydroxyacyl-[acyl-carrier protein] <-> H2O + But-2-enoyl-[acyl-carrier protein]  (cytosol)
   Genes: EABAIN_02765 or EABAIN_04210

3. (3R)-3-Hydroxybutanoyl-[acyl-carrier-protein] hydro-lyase, EC 4.2.1.59, 4.2.1.58, 4.2.1.60, 4.2.1.61
   D-3-Hydroxyhexanoyl-[acp] <-> H2O + (2E)-Hexenoyl-[acp]  (cytosol)
   Genes: EABAIN_02765 or EABAIN_03965 or EABAIN_04210
   KEGG R04954; MetaNetX MNXR94887

4. (3R)-3-Hydroxypalmitoyl-[acyl-carrier-protein] hydro-lyase, EC 4.2.1.59, 4.2.1.58, 4.2.1.60, 4.2.1.61
   R-3-hydroxypalmitoyl-acyl-carrierprotein- <-> H2O + (2E)-Hexadecenoyl-[acp]  (cytosol)
   Genes: EABAIN_02765 or EABAIN_03965 or EABAIN_04210
   KEGG R04544; MetaNetX MNXR94881

5. (3R)-3-Hydroxybutanoyl-[acyl-carrier-protein] hydro-lyase, EC 4.2.1.59, 4.2.1.58, 4.2.1.60, 4.2.1.61
   (R)-3-Hydroxydecanoyl-[acyl-carrier protein] <-> H2O + (2E)-Decenoyl-[acp]  (cytosol)
   Genes: EABAIN_02765 or EABAIN_03965 or EABAIN_04210
   KEGG R04535; MetaNetX MNXR94876

6. (3R)-3-Hydroxybutanoyl-[acyl-carrier-protein] hydro-lyase, EC 4.2.1.59, 4.2.1.58, 4.2.1.60, 4.2.1.61
   (R)-3-Hydroxyoctanoyl-[acyl-carrier protein] -> H2O + (2E)-Octenoyl-[acp]  (cytosol)
   Genes: EABAIN_02765 or EABAIN_03965 or EABAIN_04210
   KEGG R04537; MetaNetX MNXR94888

7. (3R)-3-Hydroxypalmitoyl-[acyl-carrier-protein] hydro-lyase, EC 4.2.1.59, 4.2.1.58, 4.2.1.60, 4.2.1.61
   HMA <-> H2O + (2E)-Tetradecenoyl-[acp]  (cytosol)
   Genes: EABAIN_02765 or EABAIN_03965 or EABAIN_04210
   KEGG R04568; MetaNetX MNXR94879

8. (3R)-3-Hydroxypalmitoyl-[acyl-carrier protein] hydro-lyase, EC 4.2.1.59, 4.2.1.58, 4.2.1.60, 4.2.1.61
   R-3-hydroxypalmitoyl-acyl-carrierprotein- <-> H2O + 2-Hexadecenoyl-[acyl-carrier protein]  (cytosol)
   Genes: EABAIN_02765 or EABAIN_04210

9. 3-hydroxyacyl-[acyl-carrier-protein] dehydratase (n-C12:1), EC 4.2.1.59, 4.2.1.58, 4.2.1.60, 4.2.1.61
   (R)-3-hydroxy-cis-dodec-5-enoyl-[acyl-carrier protein] -> H2O + trans-3-cis-5-dodecenoyl-[acyl-carrier protein]  (cytosol)
   Genes: EABAIN_02765 or EABAIN_04210

10. 3-hydroxyacyl-[acyl-carrier-protein] dehydratase (n-C14:1), EC 4.2.1.59, 4.2.1.58, 4.2.1.60, 4.2.1.61
   (R)-3-hydroxy-cis-myristol-7-eoyl-[acyl-carrier protein] -> H2O + trans-3-cis-7-myristoleoyl-[acyl-carrier protein]  (cytosol)
   Genes: EABAIN_02765 or EABAIN_04210

11. 3-hydroxyacyl-[acyl-carrier-protein] dehydratase (n-C16:1), EC 4.2.1.59, 4.2.1.58, 4.2.1.60, 4.2.1.61
   (R)-3-hydroxy-cis-palm-9-eoyl-[acyl-carrier protein] -> H2O + trans-3-cis-9-palmitoleoyl-[acyl-carrier protein]  (cytosol)
   Genes: EABAIN_02765 or EABAIN_04210

12. 3-hydroxyacyl-[acyl-carrier-protein] dehydratase (n-C18:0), EC 4.2.1.59, 4.2.1.58, 4.2.1.60, 4.2.1.61
   R-3-Hydroxyoctadecanoyl-acyl-carrierprotein- -> H2O + trans-octadec-2-enoyl-[acyl-carrier protein]  (cytosol)
   Genes: EABAIN_02765 or EABAIN_04210
   KEGG R07764; MetaNetX MNXR94883

13. 3-hydroxyacyl-[acyl-carrier-protein] dehydratase (n-C18:1), EC 4.2.1.59, 4.2.1.58, 4.2.1.60, 4.2.1.61
   (R)-3-hydroxy-cis-vacc-11-enoyl-[acyl-carrier protein] -> H2O + trans-3-cis-11-vacceoyl-[acyl-carrier protein]  (cytosol)
   Genes: EABAIN_02765 or EABAIN_04210